A KEGG organism pathway
Organism: Staphylococcus aureus subsp. aureus SA957 (CA-MRSA) (Prokaryotes > Bacteria > Bacilli > Staphylococcus) (part 4 of 6)
Derived from the reference map by orthology, which does not show that the pathway is active here.

## Reaction sequence 63
4) UDP-alpha-D-galactose <=> UDP-glucose. UDP-glucose <=> UDP-alpha-D-galactose (R00291, EC 5.1.3.2). Catalysed by UDP-glucose 4-epimerase: SA957_0110.

## Further reactions
* (S)-3-Hydroxyhexadecanoyl-CoA <=> 3-Oxopalmitoyl-CoA. (S)-3-Hydroxyhexadecanoyl-CoA + NAD+ <=> 3-Oxopalmitoyl-CoA + NADH + H+ (R04737, EC 1.1.1.35). Catalysed by 3-hydroxyacyl-CoA dehydrogenase: fadB (SA957_0203).
* 3-Oxopalmitoyl-CoA <=> Tetradecanoyl-CoA + Acetyl-CoA. Tetradecanoyl-CoA + Acetyl-CoA <=> CoA + 3-Oxopalmitoyl-CoA (R03991, EC 2.3.1.16). Catalysed by acetyl-CoA acyltransferase: fadA.
* (S)-3-Hydroxytetradecanoyl-CoA <=> 3-Oxotetradecanoyl-CoA. (S)-3-Hydroxytetradecanoyl-CoA + NAD+ <=> 3-Oxotetradecanoyl-CoA + NADH (R04739, EC 1.1.1.35). Catalysed by 3-hydroxyacyl-CoA dehydrogenase: fadB.
* 3-Oxotetradecanoyl-CoA <=> Lauroyl-CoA + Acetyl-CoA. Lauroyl-CoA + Acetyl-CoA <=> CoA + 3-Oxotetradecanoyl-CoA (R03858, EC 2.3.1.16). Catalysed by acetyl-CoA acyltransferase: fadA.
* (S)-3-Hydroxydodecanoyl-CoA <=> 3-Oxododecanoyl-CoA. (S)-3-Hydroxydodecanoyl-CoA + NAD+ <=> 3-Oxododecanoyl-CoA + NADH + H+ (R04741, EC 1.1.1.35). Catalysed by 3-hydroxyacyl-CoA dehydrogenase: fadB.
* 3-Oxododecanoyl-CoA <=> Decanoyl-CoA + Acetyl-CoA. Decanoyl-CoA + Acetyl-CoA <=> CoA + 3-Oxododecanoyl-CoA (R04742, EC 2.3.1.16). Catalysed by acetyl-CoA acyltransferase: fadA.
* (S)-Hydroxydecanoyl-CoA <=> 3-Oxodecanoyl-CoA. (S)-Hydroxydecanoyl-CoA + NAD+ <=> 3-Oxodecanoyl-CoA + NADH + H+ (R04743, EC 1.1.1.35). Catalysed by 3-hydroxyacyl-CoA dehydrogenase: fadB.
* 3-Oxodecanoyl-CoA <=> Octanoyl-CoA + Acetyl-CoA. Octanoyl-CoA + Acetyl-CoA <=> CoA + 3-Oxodecanoyl-CoA (R03778, EC 2.3.1.16). Catalysed by acetyl-CoA acyltransferase: fadA.
* (S)-3-Hydroxyoctanoyl-CoA <=> 3-Oxooctanoyl-CoA. (S)-3-Hydroxyoctanoyl-CoA + NAD+ <=> 3-Oxooctanoyl-CoA + NADH + H+ (R04745, EC 1.1.1.35). Catalysed by 3-hydroxyacyl-CoA dehydrogenase: fadB.
* 3-Oxooctanoyl-CoA <=> Hexanoyl-CoA + Acetyl-CoA. Hexanoyl-CoA + Acetyl-CoA <=> CoA + 3-Oxooctanoyl-CoA (R04747, EC 2.3.1.16). Catalysed by acetyl-CoA acyltransferase: fadA.
* (S)-Hydroxyhexanoyl-CoA <=> 3-Oxohexanoyl-CoA. (S)-Hydroxyhexanoyl-CoA + NAD+ <=> 3-Oxohexanoyl-CoA + NADH + H+ (R04748, EC 1.1.1.35). Catalysed by 3-hydroxyacyl-CoA dehydrogenase: fadB.
* 3-Oxohexanoyl-CoA <=> Butanoyl-CoA + Acetyl-CoA. Acetyl-CoA + Butanoyl-CoA <=> CoA + 3-Oxohexanoyl-CoA (R01177, EC 2.3.1.16, 2.3.1.9). Catalysed by acetyl-CoA C-acetyltransferase: thl, SA957_0531; acetyl-CoA acyltransferase: fadA.
* (S)-3-Hydroxybutanoyl-CoA <=> Acetoacetyl-CoA. (S)-3-Hydroxybutanoyl-CoA + NAD+ <=> Acetoacetyl-CoA + NADH + H+ (R01975, EC 1.1.1.35). Catalysed by 3-hydroxyacyl-CoA dehydrogenase: fadB.
* Propenoyl-CoA <=> Propanoyl-CoA. Propanoyl-CoA + NADP+ <=> Propenoyl-CoA + NADPH + H+ (R00919, EC 1.3.1.-). Catalysed by acrylyl-CoA reductase (NADPH): SA957_2203.
* Catechol <=> 2-Hydroxymuconate semialdehyde. Catechol + Oxygen <=> 2-Hydroxymuconate semialdehyde (R00816, EC 1.13.11.2). Catalysed by catechol 2,3-dioxygenase: SA957_1080, SA957_2359.
* 2-Hydroxymuconate <=> gamma-Oxalocrotonate (R03966, EC 5.3.2.6). Catalysed by 4-oxalocrotonate tautomerase: SA957_1255.
* Acetaldehyde <=> Acetyl-CoA. Acetaldehyde + CoA + NAD+ <=> Acetyl-CoA + NADH + H+ (R00228, EC 1.2.1.10). Catalysed by acetaldehyde dehydrogenase / alcohol dehydrogenase: adhE (SA957_0130).
* 4-Methylcatechol <=> 2-Hydroxy-5-methyl-cis,cis-muconic semialdehyde. 4-Methylcatechol + Oxygen <=> 2-Hydroxy-5-methyl-cis,cis-muconic semialdehyde (R05295, EC 1.13.11.2). Catalysed by catechol 2,3-dioxygenase: SA957_1080, SA957_2359.
* 2-Hydroxy-5-methyl-cis,cis-muconate <=> 2-Oxo-5-methyl-cis-muconate (R05389, EC 5.3.2.6). Catalysed by 4-oxalocrotonate tautomerase: SA957_1255.
* 3-Oxo-OPC8-CoA <=> OPC6-CoA. OPC6-CoA + Acetyl-CoA <=> CoA + 3-Oxo-OPC8-CoA (R07891, EC 2.3.1.16). Catalysed by acetyl-CoA acyltransferase: fadA.
* 3-Oxo-OPC6-CoA <=> OPC4-CoA. OPC4-CoA + Acetyl-CoA <=> CoA + 3-Oxo-OPC6-CoA (R07895, EC 2.3.1.16). Catalysed by acetyl-CoA acyltransferase: fadA.
* 3-Oxo-OPC4-CoA <=> (+)-7-Isojasmonic acid CoA. (+)-7-Isojasmonic acid CoA + Acetyl-CoA <=> CoA + 3-Oxo-OPC4-CoA (R07899, EC 2.3.1.16). Catalysed by acetyl-CoA acyltransferase: fadA.
* Pyruvate <=> Oxaloacetate. ATP + Pyruvate + HCO3- <=> ADP + Orthophosphate + Oxaloacetate (R00344, EC 6.4.1.1). Catalysed by pyruvate carboxylase: SA957_1000.
* 2-Oxoglutarate <=> L-Glutamate. L-Glutamate + NADP+ + H2O <=> 2-Oxoglutarate + Ammonia + NADPH + H+ (R00248, EC 1.4.1.13). Catalysed by glutamate synthase (NADPH) large chain: gltA (SA957_0425); glutamate synthase (NADPH) small chain: gltB (SA957_0426).
* D-Erythrose 4-phosphate + Glycerone phosphate <=> Sedoheptulose 1,7-bisphosphate. Sedoheptulose 1,7-bisphosphate <=> Glycerone phosphate + D-Erythrose 4-phosphate (R01829, EC 4.1.2.13). Catalysed by fructose-bisphosphate aldolase, class I: fda; fructose-bisphosphate aldolase, class II: SA957_1968.
* 5'-Methylthioadenosine <=> 5-Methylthio-D-ribose. 5'-Methylthioadenosine + H2O <=> Adenine + 5-Methylthio-D-ribose (R01401, EC 3.2.2.9). Catalysed by adenosylhomocysteine nucleosidase: pfs.
* 5'-Methylthioadenosine <=> S-Methyl-5-thio-D-ribose 1-phosphate. 5'-Methylthioadenosine + Orthophosphate <=> Adenine + S-Methyl-5-thio-D-ribose 1-phosphate (R01402, EC 2.4.2.28). Catalysed by purine-nucleoside/S-methyl-5'-thioadenosine phosphorylase / adenosine deaminase: SA957_1073.
* CTP + D-Ribitol 5-phosphate <=> CDP-ribitol. CTP + D-Ribitol 5-phosphate <=> Diphosphate + CDP-ribitol (R02921, EC 2.7.7.40). Catalysed by D-ribitol-5-phosphate cytidylyltransferase: ispD1 (SA957_0224), ispD2 (SA957_0228).
* Glutaryl-CoA <=> Crotonoyl-CoA. Glutaryl-CoA + Electron-transferring flavoprotein <=> Crotonoyl-CoA + Reduced electron-transferring flavoprotein + CO2 (R02488, EC 1.3.8.6). Catalysed by glutaryl-CoA dehydrogenase: fadD (SA957_0204).
* Hydroxypyruvate <=> D-Glycerate. D-Glycerate + NAD+ <=> Hydroxypyruvate + NADH + H+ (R01388, EC 1.1.1.26). Catalysed by glyoxylate reductase: SA957_0812.
* D-Glycerate <=> 2-Phospho-D-glycerate. D-Glycerate + ATP <=> 2-Phospho-D-glycerate + ADP (R08572, EC 2.7.1.165). Catalysed by glycerate 2-kinase: SA957_0696, SA957_2267.
* 2-Phosphoglycolate <=> Glycolate. 2-Phosphoglycolate + H2O <=> Glycolate + Orthophosphate (R01334, EC 3.1.3.18). Catalysed by phosphoglycolate phosphatase: SA957_0510, SA957_0528.
* Uridine <=> alpha-D-Ribose 1-phosphate. Uridine + Orthophosphate <=> Uracil + alpha-D-Ribose 1-phosphate (R01876, EC 2.4.2.2). Catalysed by pyrimidine-nucleoside phosphorylase: pyn (SA957_1979).
* Guanosine <=> alpha-D-Ribose 1-phosphate. Guanosine + Orthophosphate <=> Guanine + alpha-D-Ribose 1-phosphate (R02147, EC 2.4.2.1). Catalysed by purine-nucleoside phosphorylase: deoD1 (SA957_0118), deoD2 (SA957_1981); purine-nucleoside/S-methyl-5'-thioadenosine phosphorylase / adenosine deaminase: SA957_1073.
* Adenylyl-[sulfur-carrier protein] <=> Thiocarboxy-[sulfur-carrier protein]. [Enzyme]-S-sulfanylcysteine + Adenylyl-[sulfur-carrier protein] + Reduced acceptor <=> AMP + Thiocarboxy-[sulfur-carrier protein] + [Enzyme]-cysteine + Acceptor (R07461, EC 2.8.1.4). Catalysed by tRNA uracil 4-sulfurtransferase: thiI (SA957_1659).
* 4-Amino-5-hydroxymethyl-2-methylpyrimidine diphosphate + 2-(2-Carboxy-4-methylthiazol-5-yl)ethyl phosphate <=> Thiamin monophosphate. 4-Amino-5-hydroxymethyl-2-methylpyrimidine diphosphate + 2-(2-Carboxy-4-methylthiazol-5-yl)ethyl phosphate <=> Thiamin monophosphate + Diphosphate + CO2 (R10712, EC 2.5.1.3). Catalysed by thiamine-phosphate pyrophosphorylase: thiE.
* 2-Methoxy-6-all-trans-polyprenyl-1,4-benzoquinol <=> 5-Methoxy-2-methyl-3-(all-trans-polyprenyl)benzene-1,4-diol. S-Adenosyl-L-methionine + 2-Methoxy-6-all-trans-polyprenyl-1,4-benzoquinol <=> S-Adenosyl-L-homocysteine + 5-Methoxy-2-methyl-3-(all-trans-polyprenyl)benzene-1,4-diol (R09737, EC 2.1.1.201). Catalysed by demethylmenaquinone methyltransferase / 2-methoxy-6-polyprenyl-1,4-benzoquinol methylase: menH.
* Xylitol <=> D-Xylulose. Xylitol + NAD+ <=> D-Xylulose + NADH + H+ (R01896, EC 1.1.1.14). Catalysed by L-iditol 2-dehydrogenase: SA957_0221, SA957_0223.
* N-Succinyl-LL-2,6-diaminoheptanedioate <=> LL-2,6-Diaminoheptanedioate. N-Succinyl-LL-2,6-diaminoheptanedioate + H2O <=> Succinate + LL-2,6-Diaminoheptanedioate (R02734, EC 3.5.1.18). Catalysed by succinyl-diaminopimelate desuccinylase: SA957_1696, SA957_1866.
* 3-Oxoadipyl-CoA <=> Succinyl-CoA. Succinyl-CoA + Acetyl-CoA <=> CoA + 3-Oxoadipyl-CoA (R00829, EC 2.3.1.16). Catalysed by acetyl-CoA acyltransferase: fadA.
* Nicotinate D-ribonucleotide <=> Deamino-NAD+. ATP + Nicotinate D-ribonucleotide <=> Diphosphate + Deamino-NAD+ (R03005, EC 2.7.7.18). Catalysed by nicotinate-nucleotide adenylyltransferase: SA957_1547.
* Deamino-NAD+ <=> NAD+. ATP + Deamino-NAD+ + Ammonia <=> AMP + Diphosphate + NAD+ (R00189, EC 6.3.1.5). Catalysed by NAD+ synthase: SA957_1837.
* L-Leucine <=> 4-Methyl-2-oxopentanoate. L-Leucine + 2-Oxoglutarate <=> 4-Methyl-2-oxopentanoate + L-Glutamate (R01090, EC 2.6.1.42). Catalysed by branched-chain amino acid aminotransferase: SA957_0509.
* 4-Methyl-2-oxopentanoate + Thiamin diphosphate <=> 3-Methyl-1-hydroxybutyl-ThPP + CO2 (R07601, EC 1.2.4.4). Catalysed by 2-oxoisovalerate dehydrogenase E1 component subunit alpha: bfmBAA (SA957_1472); 2-oxoisovalerate dehydrogenase E1 component subunit beta: bfmBAB (SA957_1471).
* 3-Methyl-1-hydroxybutyl-ThPP + Enzyme N6-(lipoyl)lysine <=> [Dihydrolipoyllysine-residue (2-methylpropanoyl)transferase] S-(3-methylbutanoyl)dihydrolipoyllysine + Thiamin diphosphate (R07602, EC 1.2.4.4). Catalysed by 2-oxoisovalerate dehydrogenase E1 component subunit alpha: bfmBAA; 2-oxoisovalerate dehydrogenase E1 component subunit beta: bfmBAB.
* [Dihydrolipoyllysine-residue (2-methylpropanoyl)transferase] S-(3-methylbutanoyl)dihydrolipoyllysine <=> 3-Methylbutanoyl-CoA + Enzyme N6-(dihydrolipoyl)lysine. 3-Methylbutanoyl-CoA + Enzyme N6-(dihydrolipoyl)lysine <=> CoA + [Dihydrolipoyllysine-residue (2-methylpropanoyl)transferase] S-(3-methylbutanoyl)dihydrolipoyllysine (R04097, EC 2.3.1.168). Catalysed by 2-oxoisovalerate dehydrogenase E2 component (dihydrolipoyl transacylase): bfmB (SA957_1470).
* D-Fructose 6-phosphate <=> D-Mannose 6-phosphate. D-Mannose 6-phosphate <=> D-Fructose 6-phosphate (R00772, EC 5.3.1.8). Catalysed by mannose-6-phosphate isomerase: SA957_1986, pmi (SA957_2482).
* 4-(Cytidine 5'-diphospho)-2-C-methyl-D-erythritol <=> 2-Phospho-4-(cytidine 5'-diphospho)-2-C-methyl-D-erythritol. 4-(Cytidine 5'-diphospho)-2-C-methyl-D-erythritol + ATP <=> 2-Phospho-4-(cytidine 5'-diphospho)-2-C-methyl-D-erythritol + ADP (R05634, EC 2.7.1.148). Catalysed by 4-diphosphocytidyl-2-C-methyl-D-erythritol kinase: ispE (SA957_0448).
* Anthraniloyl-CoA <=> 2-Methylquinolin-4-ol. Anthraniloyl-CoA + 2 Malonyl-CoA <=> 2-Methylquinolin-4-ol + 3 CO2 + 3 CoA (R12049, EC 2.3.1.-). Catalysed by acyl carrier protein: acpP (SA957_1120).
* Indoleglycerol phosphate <=> Indole. Indoleglycerol phosphate <=> Indole + D-Glyceraldehyde 3-phosphate (R02340, EC 4.2.1.20). Catalysed by tryptophan synthase alpha chain: trpA; tryptophan synthase beta chain: trpB.
* Acetate <=> Acetyl-CoA. ATP + Acetate + CoA <=> AMP + Diphosphate + Acetyl-CoA (R00235, EC 6.2.1.1). Catalysed by acetyl-CoA synthetase: acsA (SA957_1678), SA957_2447.
* 5,10-Methylenetetrahydrofolate <=> 5-Methyltetrahydrofolate. 5-Methyltetrahydrofolate + NAD+ <=> 5,10-Methylenetetrahydrofolate + NADH + H+ (R07168, EC 1.5.1.54). Catalysed by methionine synthase / methylenetetrahydrofolate reductase (NADH): SA957_0328.
* Adenosine <=> Inosine. Adenosine + H2O <=> Inosine + Ammonia (R01560, EC 3.5.4.4). Catalysed by purine-nucleoside/S-methyl-5'-thioadenosine phosphorylase / adenosine deaminase: SA957_1073.
* Inosine <=> Hypoxanthine. Inosine + Orthophosphate <=> Hypoxanthine + alpha-D-Ribose 1-phosphate (R01863, EC 2.4.2.1). Catalysed by purine-nucleoside phosphorylase: deoD1, deoD2; purine-nucleoside/S-methyl-5'-thioadenosine phosphorylase / adenosine deaminase: SA957_1073.
* Thiamin monophosphate <=> Thiamine. Thiamin monophosphate + H2O <=> Thiamine + Orthophosphate (R02135, EC 3.1.3.1, 3.1.3.100). Catalysed by alkaline phosphatase: phoB; ribosome biogenesis GTPase / thiamine phosphate phosphatase: rsgA (SA957_1109).
* Thiamine <=> Thiamin diphosphate. ATP + Thiamine <=> AMP + Thiamin diphosphate (R00619, EC 2.7.6.2). Catalysed by thiamine pyrophosphokinase: thiN (SA957_1111).
* L-Tryptophan <=> Tryptamine. L-Tryptophan <=> Tryptamine + CO2 (R00685, EC 4.1.1.105, 4.1.1.28). Catalysed by aromatic-L-amino-acid/L-tryptophan decarboxylase: SA957_0062.
* UDP-N-acetyl-alpha-D-glucosamine <=> UDP-2-acetamido-4-dehydro-2,6-dideoxyglucose. UDP-N-acetyl-alpha-D-glucosamine <=> UDP-2-acetamido-4-dehydro-2,6-dideoxyglucose + H2O (R10266, EC 4.2.1.135). Catalysed by UDP-N-acetylglucosamine 4,6-dehydratase: capD (SA957_0134).
* 2-trans,6-trans-Farnesal <=> Farnesoic acid. 2-trans,6-trans-Farnesal + NAD+ + H2O <=> Farnesoic acid + NADH + H+ (R08146, EC 1.2.1.3). Catalysed by aldehyde dehydrogenase (NAD+): SA957_0149, SA957_1965.
* L-Threonine <=> 2-Oxobutanoate. L-Threonine <=> 2-Oxobutanoate + Ammonia (R00996, EC 4.3.1.19). Catalysed by threonine dehydratase: tdcB (SA957_1327), ilvA (SA957_1902).
* Pimelate <=> Pimeloyl-CoA. ATP + Pimelate + CoA <=> AMP + Diphosphate + Pimeloyl-CoA (R03209, EC 6.2.1.14). Catalysed by 6-carboxyhexanoate--CoA ligase: SA957_2257.
* 7,8-Dihydroneopterin 3'-triphosphate <=> 6-Pyruvoyltetrahydropterin. 7,8-Dihydroneopterin 3'-triphosphate <=> 6-Pyruvoyltetrahydropterin + Triphosphate (R04286, EC 4.2.3.12). Catalysed by 6-pyruvoyltetrahydropterin/6-carboxytetrahydropterin synthase: SA957_0666.
* L-Tyrosine <=> Tyramine. L-Tyrosine <=> Tyramine + CO2 (R00736, EC 4.1.1.28). Catalysed by aromatic-L-amino-acid/L-tryptophan decarboxylase: SA957_0062.
* Ammonia <=> L-Glutamine. ATP + L-Glutamate + Ammonia <=> ADP + Orthophosphate + L-Glutamine (R00253, EC 6.3.1.2). Catalysed by glutamine synthetase: glnA (SA957_1196).
* L-Arginine <=> L-Ornithine + Urea. L-Arginine + H2O <=> L-Ornithine + Urea (R00551, EC 3.5.3.1). Catalysed by arginase: rocF (SA957_2004).
* O-Phospho-L-homoserine <=> L-Threonine. O-Phospho-L-homoserine + H2O <=> L-Threonine + Orthophosphate (R01466, EC 4.2.3.1). Catalysed by threonine synthase: thrC (SA957_1223).
* Ascorbate <=> L-Ascorbate 6-phosphate. Protein N(pi)-phospho-L-histidine + Ascorbate <=> Protein histidine + L-Ascorbate 6-phosphate (R07671, EC 2.7.1.194). Catalysed by ascorbate PTS system EIIA or EIIAB component: SA957_0303; ascorbate PTS system EIIB component: SA957_0302; ascorbate PTS system EIIC component: SA957_0301.
* L-Serine <=> Pyruvate. L-Serine <=> Pyruvate + Ammonia (R00220, EC 4.3.1.17, 4.3.1.19). Catalysed by L-serine dehydratase: SA957_2367, SA957_2368; threonine dehydratase: tdcB, ilvA.
* 3-Aminopropanal <=> beta-Alanine. 3-Aminopropanal + NAD+ + H2O <=> beta-Alanine + NADH + H+ (R00904, EC 1.2.1.3). Catalysed by aldehyde dehydrogenase (NAD+): SA957_0149, SA957_1965.
* 8-Amino-7-(carboxyamino)nonanoate <=> Dethiobiotin. 8-Amino-7-(carboxyamino)nonanoate + ATP <=> Dethiobiotin + ADP + Orthophosphate (R12934, EC 6.3.3.3). Catalysed by dethiobiotin synthetase: SA957_2261.
* Decaprenol phosphate + UDP-N-acetyl-D-glucosamine <=> GlcNAc-pyrophosphoryldecaprenol. UDP-N-acetyl-D-glucosamine + Decaprenol phosphate <=> UMP + GlcNAc-pyrophosphoryldecaprenol (R12075, EC 2.7.8.35). Catalysed by UDP-GlcNAc:undecaprenyl-phosphate/decaprenyl-phosphate GlcNAc-1-phosphate transferase: tarO (SA957_0701).
* 1D-myo-Inositol 3-phosphate <=> myo-Inositol. 1D-myo-Inositol 3-phosphate + H2O <=> myo-Inositol + Orthophosphate (R01187, EC 3.1.3.25). Catalysed by myo-inositol-1(or 4)-monophosphatase: SA957_0993, SA957_2141.
* N4-Acetylaminobutanal <=> 4-Acetamidobutanoate. N4-Acetylaminobutanal + NAD+ + H2O <=> 4-Acetamidobutanoate + NADH + H+ (R05050, EC 1.2.1.3). Catalysed by aldehyde dehydrogenase (NAD+): SA957_0149, SA957_1965.
* 5-Hydroxy-L-tryptophan <=> Serotonin. 5-Hydroxy-L-tryptophan <=> Serotonin + CO2 (R02701, EC 4.1.1.28). Catalysed by aromatic-L-amino-acid/L-tryptophan decarboxylase: SA957_0062.
* 3,4-Dihydroxy-L-phenylalanine <=> Dopamine. 3,4-Dihydroxy-L-phenylalanine <=> Dopamine + CO2 (R02080, EC 4.1.1.28). Catalysed by aromatic-L-amino-acid/L-tryptophan decarboxylase: SA957_0062.
* Sulfite <=> Hydrogen sulfide. Hydrogen sulfide + 3 NADP+ + 3 H2O <=> Sulfite + 3 NADPH + 3 H+ (R00858, EC 1.8.1.2). Catalysed by sulfite reductase (NADPH) flavoprotein alpha-component: cysJ (SA957_2459).
* 1-Acyl-sn-glycerol 3-phosphate <=> Phosphatidate. Phosphatidate + CoA <=> 1-Acyl-sn-glycerol 3-phosphate + Acyl-CoA (R02241, EC 2.3.1.51). Catalysed by 1-acyl-sn-glycerol-3-phosphate acyltransferase: SA957_1672.
* [Lipoyl-carrier protein E2]-N6-octanoyl-L-lysine <=> Enzyme N6-(dihydrolipoyl)lysine. [Lipoyl-carrier protein E2]-N6-octanoyl-L-lysine + [Fe-S] cluster scaffold protein carrying a [4Fe-4S]2+ cluster + 2 S-Adenosyl-L-methionine + 2 Reduced [2Fe-2S] ferredoxin + 8 H+ <=> Enzyme N6-(dihydrolipoyl)lysine + [Fe-S] cluster scaffold protein + 2 Hydrogen sulfide + 4 Fe2+ + 2 L-Methionine + 2 5'-Deoxyadenosine + 2 Oxidized [2Fe-2S] ferredoxin (R12423, EC 2.8.1.8). Catalysed by lipoyl synthase: lipA.
* 2,5-Dioxopentanoate <=> 2-Oxoglutarate. 2,5-Dioxopentanoate + NADP+ + H2O <=> 2-Oxoglutarate + NADPH + H+ (R00264, EC 1.2.1.3). Catalysed by aldehyde dehydrogenase (NAD+): SA957_0149, SA957_1965.
* 3-Phospho-D-glycerate <=> 3-Phosphonooxypyruvate. 3-Phospho-D-glycerate + NAD+ <=> 3-Phosphonooxypyruvate + NADH + H+ (R01513, EC 1.1.1.95). Catalysed by D-3-phosphoglycerate dehydrogenase / 2-oxoglutarate reductase: SA957_1667.
* 4-Aminobutanoate <=> Succinate semialdehyde. 4-Aminobutanoate + 2-Oxoglutarate <=> Succinate semialdehyde + L-Glutamate (R01648, EC 2.6.1.19). Catalysed by 4-aminobutyrate aminotransferase: SA957_2442.
* Phosphatidate <=> CDP-diacylglycerol. CTP + Phosphatidate <=> Diphosphate + CDP-diacylglycerol (R01799, EC 2.7.7.41). Catalysed by phosphatidate cytidylyltransferase: SA957_1149.
* L-Arogenate <=> L-Phenylalanine. L-Arogenate <=> L-Phenylalanine + H2O + CO2 (R00691, EC 4.2.1.51). Catalysed by prephenate dehydratase: SA957_1840.
* L-Glutamate 5-semialdehyde <=> L-Glutamate. L-Glutamate 5-semialdehyde + NADP+ + H2O <=> L-Glutamate + NADPH + H+ (R13148, EC 1.2.1.88). Catalysed by 1-pyrroline-5-carboxylate dehydrogenase: SA957_2392.
* Nitrate <=> Nitrite. Nitrate + Hydroquinone <=> Nitrite + Quinone + H2O (R09497, EC 1.7.5.1). Catalysed by nitrate reductase / nitrite oxidoreductase, alpha subunit: narG; nitrate reductase / nitrite oxidoreductase, beta subunit: narH; nitrate reductase gamma subunit: narI.
* D-Glucose 1-phosphate <=> D-Glucose 6-phosphate (R08639, EC 5.4.2.2). Catalysed by phosphoglucomutase: SA957_2325.
* Hexadecanoic acid <=> Palmitoyl-CoA. ATP + Hexadecanoic acid + CoA <=> AMP + Palmitoyl-CoA + Diphosphate (R01280, EC 6.2.1.3). Catalysed by long-chain-fatty-acid---CoA ligase: fadE (SA957_0205), SA957_0530.
* D-Ribose 5-phosphate <=> 5-Phospho-alpha-D-ribose 1-diphosphate. ATP + D-Ribose 5-phosphate <=> AMP + 5-Phospho-alpha-D-ribose 1-diphosphate (R01049, EC 2.7.6.1). Catalysed by ribose-phosphate pyrophosphokinase: prs (SA957_0454).
* D-Ribose 5-phosphate + D-Glyceraldehyde 3-phosphate + L-Glutamine <=> Pyridoxal phosphate. D-Ribose 5-phosphate + D-Glyceraldehyde 3-phosphate + L-Glutamine <=> Pyridoxal phosphate + L-Glutamate + 3 H2O + Orthophosphate (R10089, EC 4.3.3.6). Catalysed by pyridoxal 5'-phosphate synthase pdxS subunit: SA957_0473; pyridoxal 5'-phosphate synthase pdxT subunit: SA957_0474.
* 2-Oxoadipate <=> Glutaryl-CoA. 2-Oxoadipate + CoA + NAD+ <=> Glutaryl-CoA + CO2 + NADH + H+ (R01933, EC 1.2.1.-). Catalysed by dihydrolipoyl dehydrogenase: pdhD, bfmBC; 2-oxoglutarate dehydrogenase E2 component (dihydrolipoamide succinyltransferase): odhB.
* Malonyl-[acyl-carrier protein] + Hexadecanoyl-[acp] <=> 3-Oxostearoyl-[acp]. Hexadecanoyl-[acp] + Malonyl-[acyl-carrier protein] <=> 3-Oxostearoyl-[acp] + Acyl-carrier protein + CO2 (R07762, EC 2.3.1.179). Catalysed by 3-oxoacyl-[acyl-carrier-protein] synthase II: fabF.
* 3-Oxostearoyl-[acp] <=> (3R)-3-Hydroxyoctadecanoyl-[acyl-carrier protein]. 3-Oxostearoyl-[acp] + NADPH + H+ <=> (3R)-3-Hydroxyoctadecanoyl-[acyl-carrier protein] + NADP+ (R07763, EC 1.1.1.100). Catalysed by 3-oxoacyl-[acyl-carrier protein] reductase: fabG, SA957_1168.
* (3R)-3-Hydroxyoctadecanoyl-[acyl-carrier protein] <=> (2E)-Octadecenoyl-[acp]. (3R)-3-Hydroxyoctadecanoyl-[acyl-carrier protein] <=> (2E)-Octadecenoyl-[acp] + H2O (R07764, EC 2.3.1.-, 4.2.1.-). Catalysed by 3-hydroxyacyl-[acyl-carrier-protein] dehydratase: fabZ.
* (2E)-Octadecenoyl-[acp] <=> Octadecanoyl-[acyl-carrier protein]. (2E)-Octadecenoyl-[acp] + NADH + H+ <=> Octadecanoyl-[acyl-carrier protein] + NAD+ (R07765, EC 1.3.1.9). Catalysed by enoyl-[acyl-carrier protein] reductase I: fabI.
* Octanoic acid <=> [Lipoyl-carrier protein E2]-N6-octanoyl-L-lysine. ATP + Octanoic acid + Lipoyl-carrier protein E2 <=> [Lipoyl-carrier protein E2]-N6-octanoyl-L-lysine + AMP + Diphosphate (R12429, EC 6.3.1.20). Catalysed by lipoate---protein ligase: SA957_0300, SA957_0912.
* Retinol <=> Retinal. Retinol + NAD+ <=> Retinal + NADH + H+ (R02124, EC 1.1.1.1). Catalysed by alcohol dehydrogenase, propanol-preferring: adhA (SA957_0563).
* CoA <=> Acyl-carrier protein. CoA + Apo-[acyl-carrier protein] <=> Adenosine 3',5'-bisphosphate + Acyl-carrier protein (R01625, EC 2.7.8.7). Catalysed by holo-[acyl-carrier protein] synthase: acpS (SA957_1913).
* 3-Oxopropanoate <=> beta-Alanine. beta-Alanine + 2-Oxoglutarate <=> 3-Oxopropanoate + L-Glutamate (R00908, EC 2.6.1.19). Catalysed by 4-aminobutyrate aminotransferase: SA957_2442.
* Propanoyl-CoA <=> Propanoyl phosphate. Propanoyl-CoA + Orthophosphate <=> Propanoyl phosphate + CoA (R00921, EC 2.3.1.8). Catalysed by phosphate acetyltransferase: pta.
* Propanoyl-CoA <=> 2-Methylacetoacetyl-CoA. Propanoyl-CoA + Acetyl-CoA <=> CoA + 2-Methylacetoacetyl-CoA (R00927, EC 2.3.1.16). Catalysed by acetyl-CoA acyltransferase: fadA.
* Propanoyl-CoA <=> Enzyme N6-(S-propyldihydrolipoyl)lysine. Propanoyl-CoA + Enzyme N6-(dihydrolipoyl)lysine <=> CoA + Enzyme N6-(S-propyldihydrolipoyl)lysine (R10998, EC 2.3.1.168). Catalysed by 2-oxoisovalerate dehydrogenase E2 component (dihydrolipoyl transacylase): bfmB.
* L-Glutamate <=> L-Glutamine. L-Glutamine + H2O <=> L-Glutamate + Ammonia (R00256, EC 3.5.1.2, 6.3.5.5). Catalysed by carbamoyl-phosphate synthase large subunit: pyrAB; carbamoyl-phosphate synthase small subunit: pyrAA; phosphoribosylformylglycinamidine synthase subunit PurQ / glutaminase: purQ.
* 2-Oxoglutaramate <=> 2-Oxoglutarate. 2-Oxoglutaramate + H2O <=> 2-Oxoglutarate + Ammonia (R00269, EC 3.5.1.3). Catalysed by omega-amidase: SA957_1874.
* L-Glutamate <=> D-Glutamate (R00260, EC 5.1.1.3). Catalysed by glutamate racemase: murI (SA957_1036).
* 2-Oxoglutarate <=> L-Glutamate. 2 L-Glutamate + NADP+ <=> L-Glutamine + 2-Oxoglutarate + NADPH + H+ (R00114, EC 1.4.1.13). Catalysed by glutamate synthase (NADPH) large chain: gltA; glutamate synthase (NADPH) small chain: gltB.
* L-Glutamate <=> (S)-1-Pyrroline-5-carboxylate. (S)-1-Pyrroline-5-carboxylate + NAD+ + 2 H2O <=> L-Glutamate + NADH + H+ (R00707, EC 1.2.1.88). Catalysed by 1-pyrroline-5-carboxylate dehydrogenase: SA957_2392.
* 2-Oxoglutarate <=> L-Glutamate. L-Glutamate + NAD+ + H2O <=> 2-Oxoglutarate + Ammonia + NADH + H+ (R00243, EC 1.4.1.2). Catalysed by glutamate dehydrogenase: SA957_0840.
* L-erythro-4-Hydroxyglutamate <=> L-1-Pyrroline-3-hydroxy-5-carboxylate. L-1-Pyrroline-3-hydroxy-5-carboxylate + NAD+ + 2 H2O <=> L-erythro-4-Hydroxyglutamate + NADH + H+ (R04444, EC 1.2.1.88). Catalysed by 1-pyrroline-5-carboxylate dehydrogenase: SA957_2392.
* L-erythro-4-Hydroxyglutamate <=> L-1-Pyrroline-3-hydroxy-5-carboxylate. L-1-Pyrroline-3-hydroxy-5-carboxylate + NADP+ + 2 H2O <=> L-erythro-4-Hydroxyglutamate + NADPH + H+ (R04445, EC 1.2.1.88). Catalysed by 1-pyrroline-5-carboxylate dehydrogenase: SA957_2392.
* L-erythro-4-Hydroxyglutamate <=> L-4-Hydroxyglutamate semialdehyde. L-erythro-4-Hydroxyglutamate + NADH + H+ <=> L-4-Hydroxyglutamate semialdehyde + NAD+ + H2O (R05051, EC 1.2.1.88). Catalysed by 1-pyrroline-5-carboxylate dehydrogenase: SA957_2392.
* (4R)-4-Hydroxy-2-oxoglutarate <=> L-erythro-4-Hydroxyglutamate. D-Aspartate + (4R)-4-Hydroxy-2-oxoglutarate <=> Oxaloacetate + L-erythro-4-Hydroxyglutamate (R05053, EC 2.6.1.21). Catalysed by D-alanine transaminase: dat (SA957_1695).
* Pyridoxine <=> Pyridoxine phosphate. ATP + Pyridoxine <=> ADP + Pyridoxine phosphate (R01909, EC 2.7.1.35). Catalysed by pyridoxine kinase: thiD (SA957_0535).
* Glycine <=> L-2-Amino-3-oxobutanoic acid. Acetyl-CoA + Glycine <=> CoA + L-2-Amino-3-oxobutanoic acid (R00371, EC 2.3.1.29). Catalysed by glycine C-acetyltransferase: kbl (SA957_0505).
* Glycine <=> L-Threonine. L-Threonine <=> Glycine + Acetaldehyde (R00751, EC 4.1.2.48). Catalysed by threonine aldolase: SA957_1214.
* Ammonia <=> Carbamoyl phosphate. ATP + Ammonia + HCO3- <=> ADP + Carbamoyl phosphate + H2O (R00150, EC 2.7.2.2). Catalysed by carbamate kinase: SA957_1054, arcC (SA957_2472).
* Acetate <=> Acetyl adenylate. ATP + Acetate <=> Diphosphate + Acetyl adenylate (R00316, EC 6.2.1.1). Catalysed by acetyl-CoA synthetase: acsA, SA957_2447.
* Acetyl adenylate <=> Acetyl-CoA. Acetyl adenylate + CoA <=> AMP + Acetyl-CoA (R00236, EC 6.2.1.1). Catalysed by acetyl-CoA synthetase: acsA, SA957_2447.
* Acetaldehyde <=> Acetate. Acetaldehyde + NAD+ + H2O <=> Acetate + NADH + H+ (R00710, EC 1.2.1.3). Catalysed by aldehyde dehydrogenase (NAD+): SA957_0149, SA957_1965.
* (S)-Lactate <=> Lactoyl-CoA. Lactoyl-CoA + Propanoate <=> (S)-Lactate + Propanoyl-CoA (R01449, EC 2.8.3.1). Catalysed by propionate CoA-transferase: fadX (SA957_0206).
* (R)-Lactate <=> Methylglyoxal. (R)-Lactate <=> Methylglyoxal + H2O (R09796, EC 4.2.1.130). Catalysed by D-lactate dehydratase / protein deglycase: SA957_0506.
* Pyruvate <=> Acetyl phosphate. Pyruvate + Orthophosphate + Oxygen <=> Acetyl phosphate + Hydrogen peroxide + CO2 (R00207, EC 1.2.3.3). Catalysed by pyruvate oxidase: cidC (SA957_2375).
* Acetyl phosphate <=> Acetate. Acetyl phosphate + H2O <=> Acetate + Orthophosphate (R00317, EC 3.6.1.7). Catalysed by acylphosphatase: SA957_1295.
* Pyruvate <=> Acetyl-CoA. Acetyl-CoA + Formate <=> CoA + Pyruvate (R00212, EC 2.3.1.54). Catalysed by formate C-acetyltransferase: SA957_0197.
* Pyruvate <=> (S)-Lactate. (S)-Lactate + NAD+ <=> Pyruvate + NADH + H+ (R00703, EC 1.1.1.27). Catalysed by L-lactate dehydrogenase: ldh1 (SA957_0212), ldh2 (SA957_2440).
* Pyruvate <=> (R)-Lactate. (R)-Lactate + NAD+ <=> Pyruvate + NADH + H+ (R00704, EC 1.1.1.28). Catalysed by D-lactate dehydrogenase: ddh (SA957_2361), SA957_2397.
* Pyruvate <=> L-Cysteine. L-Cysteine + H2O <=> Hydrogen sulfide + Pyruvate + Ammonia (R00782, EC 4.4.1.1, 4.4.1.13). Catalysed by cysteine-S-conjugate beta-lyase: SA957_0329; cystathionine gamma-lyase / homocysteine desulfhydrase: SA957_0414.
* L-Cystine <=> Thiocysteine. L-Cystine + H2O <=> Pyruvate + Ammonia + Thiocysteine (R02408, EC 4.4.1.1, 4.4.1.13). Catalysed by cysteine-S-conjugate beta-lyase: SA957_0329; cystathionine gamma-lyase / homocysteine desulfhydrase: SA957_0414.
* Pyruvate <=> D-Alanine. D-Alanine + 2-Oxoglutarate <=> Pyruvate + D-Glutamate (R01148, EC 2.6.1.21). Catalysed by D-alanine transaminase: dat.
* D-Alanine <=> D-Alanyl-D-alanine. ATP + 2 D-Alanine <=> ADP + Orthophosphate + D-Alanyl-D-alanine (R01150, EC 6.3.2.4). Catalysed by D-alanine-D-alanine ligase: SA957_1924.
* D-Alanine <=> O-D-Alanyl-poly(ribitol phosphate). ATP + D-Alanine + Poly(ribitol phosphate) <=> AMP + Diphosphate + O-D-Alanyl-poly(ribitol phosphate) (R02718, EC 6.1.1.13). Catalysed by D-alanine--poly(phosphoribitol) ligase subunit 1: dltA (SA957_0814); D-alanine--poly(phosphoribitol) ligase subunit 2: dltC (SA957_0816).
* Pyruvate <=> D-Alanine. D-Amino acid + Pyruvate <=> 2-Oxo acid + D-Alanine (R01344, EC 2.6.1.21). Catalysed by D-alanine transaminase: dat.
* L-Cysteine + [Enzyme]-cysteine <=> [Enzyme]-S-sulfanylcysteine. [Enzyme]-cysteine + L-Cysteine <=> [Enzyme]-S-sulfanylcysteine + L-Alanine (R07460, EC 2.8.1.7). Catalysed by cysteine desulfurase: SA957_1575, SA957_1660.
* Phosphoenolpyruvate <=> Pyruvate. Nucleoside triphosphate + Pyruvate <=> NDP + Phosphoenolpyruvate (R02320, EC 2.7.1.40). Catalysed by pyruvate kinase: pyk.
* Glyoxylate <=> Glycolate. Glycolate + NAD+ <=> Glyoxylate + NADH + H+ (R00717, EC 1.1.1.26). Catalysed by glyoxylate reductase: SA957_0812.
* 2-Oxoglutarate <=> Succinyl-CoA. 2-Oxoglutarate + CoA + NAD+ <=> Succinyl-CoA + CO2 + NADH + H+ (R08549, EC 1.2.1.105). Catalysed by 2-oxoglutarate dehydrogenase E1 component: odhA; dihydrolipoyl dehydrogenase: pdhD, bfmBC; 2-oxoglutarate dehydrogenase E2 component (dihydrolipoamide succinyltransferase): odhB.
* D-Glutamate <=> D-Glutamine. D-Glutamine + H2O <=> D-Glutamate + Ammonia (R01579, EC 3.5.1.2). Catalysed by phosphoribosylformylglycinamidine synthase subunit PurQ / glutaminase: purQ.
* (S)-Malate <=> (S)-Lactate. (S)-Malate <=> (S)-Lactate + CO2 (R11074, EC 4.1.1.101). Catalysed by malolactic enzyme: mleA (SA957_0723).
* 2-Hydroxy-6-oxoocta-2,4,7-trienoate <=> 3-Vinylcatechol. 3-Vinylcatechol + Oxygen <=> 2-Hydroxy-6-oxoocta-2,4,7-trienoate (R05404, EC 1.13.11.2). Catalysed by catechol 2,3-dioxygenase: SA957_1080, SA957_2359.
* (S)-Methylmalonate semialdehyde <=> Methylmalonate. (S)-Methylmalonate semialdehyde + NAD+ + H2O <=> Methylmalonate + NADH + H+ (R03869, EC 1.2.1.3). Catalysed by aldehyde dehydrogenase (NAD+): SA957_0149, SA957_1965.
* 2-Methylpropanoyl-CoA <=> [Dihydrolipoyllysine-residue (2-methylpropanoyl)transferase] S-(2-methylpropanoyl)dihydrolipoyllysine. 2-Methylpropanoyl-CoA + Enzyme N6-(dihydrolipoyl)lysine <=> CoA + [Dihydrolipoyllysine-residue (2-methylpropanoyl)transferase] S-(2-methylpropanoyl)dihydrolipoyllysine (R02662, EC 2.3.1.168). Catalysed by 2-oxoisovalerate dehydrogenase E2 component (dihydrolipoyl transacylase): bfmB.
* D-Phenylalanine <=> Phenylpyruvate. D-Phenylalanine + 2-Oxoglutarate <=> Phenylpyruvate + D-Glutamate (R01582, EC 2.6.1.21). Catalysed by D-alanine transaminase: dat.
* L-Phenylalanine <=> Phenethylamine. L-Phenylalanine <=> Phenethylamine + CO2 (R00699, EC 4.1.1.28). Catalysed by aromatic-L-amino-acid/L-tryptophan decarboxylase: SA957_0062.

Name of this pathway: Metabolic pathways - Staphylococcus aureus subsp. aureus SA957 (CA-MRSA)
KEGG pathway sauu01100
